Cationic antimicrobial peptide (CAMP) resistance - Tissierella sp. Yu-01
KEGG pathway tis01503
Organism: Tissierella sp. Yu-01 (Prokaryotes > Bacteria > other Bacillota > Tissierella)
Genes are placed on KEGG's reference pathway by orthology. The organism may not use every step.
Class: Human Diseases > Drug resistance: antimicrobial

## Interactions and regulation (reference wiring, genes placed by orthology)
* P3962_12575 [acrA] binds P3962_12580 [acrB].

## Genes
* P3962_01585: N-acetylmuramoyl-L-alanine amidase [K01448; EC 3.5.1.28]
* cwlD (P3962_07615): N-acetylmuramoyl-L-alanine amidase CwlD [K01448; EC 3.5.1.28]
* P3962_08565: N-acetylmuramoyl-L-alanine amidase [K01448; EC 3.5.1.28]
* P3962_05675: LysM peptidoglycan-binding domain-containing protein [K19236]
* P3962_07485: L,D-transpeptidase family protein [K19236]
* P3962_14750: L,D-transpeptidase family protein [K19236]
* P3962_12575: efflux RND transporter periplasmic adaptor subunit [K03585]
* P3962_12580: efflux RND transporter permease subunit [K18138]
